1005999.13 (emmamglass/ProbioticsAndWomensHealth): phytyl diphosphate biosynthesis
Organism: Leminorella grimontii ATCC 33999 = DSM 5078
3 reactions and 1 gene.
The model file names no subsystems; reactions are grouped by the subsystem or pathway that their identifiers have in BiGG, VMH, KEGG or MetaCyc, so a group may be only a fragment of its pathway.
Gene identifiers with a prefix, such as dsy:DSY3068, appear to be sequence matches in KEGG and can belong to other species.

1. RXN-7658, EC 1.3.1.-
   NADPH + H+ + Geranylgeranyl diphosphate <-> Dihydrogeranylgeranyl diphosphate + NADP  (cytosol)
   Genes: dsy:DSY3068

2. RXN-7659, EC 1.3.1.-
   NADPH + H+ + Dihydrogeranylgeranyl diphosphate <-> NADP + Tetrahydrogeranylgeranyl diphosphate  (cytosol)
   Genes: dsy:DSY3068

3. RXN-7660, EC 1.3.1.-
   Tetrahydrogeranylgeranyl diphosphate + NADPH + H+ <-> NADP + Phytyl diphosphate  (cytosol)
   Genes: dsy:DSY3068